One subsystem of Carnobacterium_maltaromaticum_A40_bc84__testmultiplegenomes.RAST.fbamodel (TheMEMOLab/SalmonMicrobialGenomeAtlas_SMGA), a genome-scale metabolic model of Carnobacterium maltaromaticum: 10 reactions and 10 genes.
The model file names no subsystems; reactions are grouped by the subsystem or pathway that their identifiers have in BiGG, VMH, KEGG or MetaCyc, so a group may be only a fragment of its pathway.

1. acetyl CoA 3 methyl 2 oxobutanoate C acetyltransferase thioester hydrolysing carboxymethyl forming, EC 2.3.3.13, 4.1.3.12
   H2O + Acetyl-CoA + 3-Methyl-2-oxobutanoate → CoA + H+ + 2-Isopropylmalate  (cytosol_0)
   Genes: Carnobacterium_maltaromaticum_A40_bc84__testmultiplegenomes.RAST.CDS.4155

2. 2-Isopropylmalate hydro-lyase, EC 4.2.1.33
   2-Isopropylmalate ⇌ H2O + 2-Isopropylmaleate  (cytosol_0)
   Genes: Carnobacterium_maltaromaticum_A40_bc84__testmultiplegenomes.RAST.CDS.4152 or (Carnobacterium_maltaromaticum_A40_bc84__testmultiplegenomes.RAST.CDS.4152 and Carnobacterium_maltaromaticum_A40_bc84__testmultiplegenomes.RAST.CDS.4153) or Carnobacterium_maltaromaticum_A40_bc84__testmultiplegenomes.RAST.CDS.4153

3. 3-Isopropylmalate hydro-lyase, EC 4.2.1.33
   3-Isopropylmalate ⇌ H2O + 2-Isopropylmaleate  (cytosol_0)
   Genes: Carnobacterium_maltaromaticum_A40_bc84__testmultiplegenomes.RAST.CDS.4152 or (Carnobacterium_maltaromaticum_A40_bc84__testmultiplegenomes.RAST.CDS.4152 and Carnobacterium_maltaromaticum_A40_bc84__testmultiplegenomes.RAST.CDS.4153) or Carnobacterium_maltaromaticum_A40_bc84__testmultiplegenomes.RAST.CDS.4153

4. 2 3 Dihydroxy 3 methylpentanoate NADP plus oxidoreductase isomerizing, EC 1.1.1.86
   NADP + 2,3-Dihydroxy-3-methylvalerate ⇌ NADPH + H+ + (R)-3-Hydroxy-3-methyl-2-oxopentanoate  (cytosol_0)
   Genes: Carnobacterium_maltaromaticum_A40_bc84__testmultiplegenomes.RAST.CDS.4156

5. 3-Isopropylmalate:NAD+ oxidoreductase, EC 1.1.1.85
   NAD + 3-Isopropylmalate ⇌ NADH + H+ + 2-isopropyl-3-oxosuccinate  (cytosol_0)
   Genes: Carnobacterium_maltaromaticum_A40_bc84__testmultiplegenomes.RAST.CDS.4154

6. 2-Oxo-4-methyl-3-carboxypentanoate decarboxylation
   H+ + 2-isopropyl-3-oxosuccinate → CO2 + 4MOP  (cytosol_0)
   Genes: unknown gene

7. 2 3 Dihydroxy 3 methylpentanoate hydro lyase, EC 4.2.1.9
   2,3-Dihydroxy-3-methylvalerate → H2O + 3MOP  (cytosol_0)
   Genes: Carnobacterium_maltaromaticum_A40_bc84__testmultiplegenomes.RAST.CDS.4160 or Carnobacterium_maltaromaticum_A40_bc84__testmultiplegenomes.RAST.CDS.4159

8. 2R 3S 3 methylmalate NAD plus oxidoreductase, EC 1.1.1.85
   NADH + CO2 + 2-Oxobutyrate ⇌ NAD + D-erythro-3-Methylmalate  (cytosol_0)
   Genes: Carnobacterium_maltaromaticum_A40_bc84__testmultiplegenomes.RAST.CDS.4154

9. 2 3 Dihydroxy 3 methylbutanoate NADP plus oxidoreductase isomerizing, EC 1.1.1.86
   NADP + 2,3-Dihydroxy-isovalerate ⇌ NADPH + H+ + 2-Oxo-3-hydroxyisovalerate  (cytosol_0)
   Genes: Carnobacterium_maltaromaticum_A40_bc84__testmultiplegenomes.RAST.CDS.4156

10. pyruvate 2 oxobutanoate acetaldehydetransferase decarboxylating, EC 2.2.1.6
   Pyruvate + H+ + 2-Oxobutyrate → CO2 + 2-Aceto-2-hydroxybutanoate  (cytosol_0)
   Genes: Carnobacterium_maltaromaticum_A40_bc84__testmultiplegenomes.RAST.CDS.1390 or Carnobacterium_maltaromaticum_A40_bc84__testmultiplegenomes.RAST.CDS.4158 or Carnobacterium_maltaromaticum_A40_bc84__testmultiplegenomes.RAST.CDS.4157

Genes: Carnobacterium_maltaromaticum_A40_bc84__testmultiplegenomes.RAST.CDS.4155, Carnobacterium_maltaromaticum_A40_bc84__testmultiplegenomes.RAST.CDS.4156, Carnobacterium_maltaromaticum_A40_bc84__testmultiplegenomes.RAST.CDS.4152, Carnobacterium_maltaromaticum_A40_bc84__testmultiplegenomes.RAST.CDS.4153, Carnobacterium_maltaromaticum_A40_bc84__testmultiplegenomes.RAST.CDS.4154, Carnobacterium_maltaromaticum_A40_bc84__testmultiplegenomes.RAST.CDS.4160, Carnobacterium_maltaromaticum_A40_bc84__testmultiplegenomes.RAST.CDS.4159, Carnobacterium_maltaromaticum_A40_bc84__testmultiplegenomes.RAST.CDS.1390, Carnobacterium_maltaromaticum_A40_bc84__testmultiplegenomes.RAST.CDS.4158, Carnobacterium_maltaromaticum_A40_bc84__testmultiplegenomes.RAST.CDS.4157

Subsystem: Valine, leucine and isoleucine biosynthesis